One subsystem of Escherichia_16 (cgj-tang/MAMBO_MCMC_run), a genome-scale metabolic model of Escherichia coli 83972: 5 reactions and 8 genes.
The model file names no subsystems; reactions are grouped by the subsystem or pathway that their identifiers have in BiGG, VMH, KEGG or MetaCyc, so a group may be only a fragment of its pathway.

1. 2-phenylacetamide amidohydrolase, EC 3.5.1.4
   H2O + H+ + 2-Phenylacetamide <-> NH3 + PACT  (cytosol_0)
   Genes: fig|525281.3.peg.2663

2. acetaldehyde:NAD+ oxidoreductase (CoA-acetylating), EC 1.2.1.10
   NAD + CoA + Acetaldehyde <-> NADH + Acetyl-CoA + H+  (cytosol_0)
   Genes: (fig|525281.3.peg.4235) or (fig|525281.3.peg.183)

3. L phenylalanine carboxy lyase phenylethylamine forming, EC 4.1.1.28, 4.1.1.53
   L-Phenylalanine + H+ -> CO2 + Phenethylamine  (cytosol_0)
   Genes: fig|525281.3.peg.3328

4. (S)-3-hydroxyacyl-CoA:NAD+ oxidoreductase, EC 1.1.1.157, 1.1.1.35
   NAD + 4 H+ + (3S)-3-Hydroxyadipyl-CoA <-> NADH + 3-Oxoadipyl-CoA  (cytosol_0)
   Genes: (unknown gene and ((fig|525281.3.peg.4813) or (fig|525281.3.peg.4149))) or ((fig|525281.3.peg.4813) or (fig|525281.3.peg.4149))

5. L-Phenylalanine:2-oxoglutarate aminotransferase, EC 2.6.1.1, 2.6.1.5, 2.6.1.57
   2-Oxoglutarate + L-Phenylalanine <-> L-Glutamate + Phenylpyruvate  (cytosol_0)
   Genes: (fig|525281.3.peg.1837) or ((fig|525281.3.peg.3818) and unknown gene)

Genes: fig|525281.3.peg.2663, fig|525281.3.peg.4235, fig|525281.3.peg.183, fig|525281.3.peg.3328, fig|525281.3.peg.4813, fig|525281.3.peg.4149, fig|525281.3.peg.1837, fig|525281.3.peg.3818

Subsystem: Phenylalanine metabolism